Carotenoid metabolism in an organism or community that the file does not name
Subsystem of Model Exported from COBRA Toolbox (emilpaulitz/PCM), a genome-scale metabolic model of an organism or community that the file does not name. It holds 35 reactions and 10 genes.

- 2 Quinone + 9,9'-dicis-zeta-Carotene ⇌ 2 Hydroquinone + 7,9,7',9'-tetracis-Lycopene in the chloroplast. 9,9'-dicis-zeta-carotene:quinone oxidoreductase (EC 1.3.5.6), encoded by T459_22248 or lcl_AYRZ02000008.1_prot_PHT74971.1_1153.
- Quinone + 9,9'-dicis-zeta-Carotene ⇌ Hydroquinone + 7,9,9'-tricis-Neurosporene in the chloroplast. 9,9'-dicis-zeta-carotene:quinone oxidoreductase (EC 1.3.5.6), encoded by T459_22248 or lcl_AYRZ02000008.1_prot_PHT74971.1_1153.
- Quinone + 7,9,9'-tricis-Neurosporene ⇌ Hydroquinone + 7,9,7',9'-tetracis-Lycopene in the chloroplast. 7,9,9'-tricis-neurosporene:quinone oxidoreductase (EC 1.3.5.6), encoded by T459_22248 or lcl_AYRZ02000008.1_prot_PHT74971.1_1153.
- 2 Geranylgeranyl_diphosphate ⇌ Diphosphate, Pyrophosphate + Prephytoene diphosphate in the chloroplast. geranylgeranyl-diphosphate:geranylgeranyl-diphosphate geranylgeranyltransferase (prephytoene-diphosphate-forming); 2.5.2.32 (EC 2.5.1.32, 2.5.1.148), encoded by T459_11384 or lcl_AYRZ02000002.1_prot_PHT90847.1_1894.
- Prephytoene diphosphate ⇌ Diphosphate, Pyrophosphate + all-trans-Phytoene in the chloroplast. prephytoene diphosphate:geranylgeranyl-diphosphate geranylgeranyltransferase; 2.5.2.32 (EC 2.5.1.32), encoded by T459_11384 or lcl_AYRZ02000002.1_prot_PHT90847.1_1894.
- Prephytoene diphosphate ⇌ Diphosphate, Pyrophosphate + 15-cis-Phytoene in the chloroplast. prephytoene diphosphate:geranylgeranyl-diphosphate geranylgeranyltransferase; 2.5.2.32 (EC 2.5.1.32), encoded by T459_11384 or lcl_AYRZ02000002.1_prot_PHT90847.1_1894.
- 15-cis-Phytoene + 2 Plastoquinone-9 → 2 Plastoquinol-9 + 9,15,9'-tricis-zeta-Carotene in the chloroplast. 15-cis-phytoene:plastoquinone oxidoreductase (EC 1.3.5.5), encoded by lcl_AYRZ02000003.1_prot_PHT88882.1_3761.
- 15-cis-Phytoene + Plastoquinone-9 → Plastoquinol-9 + 15,9'-dicis-Phytofluene in the chloroplast. 15-cis-phytoene:plastoquinone oxidoreductase (EC 1.3.5.5), encoded by lcl_AYRZ02000003.1_prot_PHT88882.1_3761.
- Plastoquinone-9 + 15,9'-dicis-Phytofluene → Plastoquinol-9 + 9,15,9'-tricis-zeta-Carotene in the chloroplast. 15,9'-dicis-phytofluene:plastoquinone oxidoreductase (EC 1.3.5.5), encoded by lcl_AYRZ02000003.1_prot_PHT88882.1_3761.
- NAD+ + all-trans-Phytoene ⇌ NADH + H+, proton + all-trans-Phytofluene in the chloroplast. 15-cis-phytoene:plastoquinone oxidoreductase (EC 1.3.5.5), encoded by lcl_AYRZ02000003.1_prot_PHT88882.1_3761.
- NAD+ + all-trans-Phytofluene ⇌ NADH + H+, proton + all-trans-zeta-Carotene in the chloroplast. 15-cis-phytoene:acceptor oxidoreductase (EC 1.3.5.5, 1.3.99.30), encoded by lcl_AYRZ02000003.1_prot_PHT88882.1_3761.
- NADH + O2, oxygen + H+, proton + all-trans-zeta-Carotene ⇌ 2 H2O, water + NAD+ + all-trans-Neurosporene in the chloroplast. zeta-Carotene, hydrogen-donor:oxygen oxidoreductase (EC 1.3.5.6, 1.3.99.30), encoded by T459_22248 or lcl_AYRZ02000008.1_prot_PHT74971.1_1153.
- NADH + O2, oxygen + H+, proton + all-trans-Neurosporene ⇌ 2 H2O, water + NAD+ + Lycopene in the chloroplast. Neurosporene, hydrogen-donor:oxygen oxidoreductase (EC 1.3.5.6, 1.3.99.30), encoded by T459_22248 or lcl_AYRZ02000008.1_prot_PHT74971.1_1153.
- O2, oxygen + 2 H+, proton + 2 Reduced ferredoxin + alpha-Carotene ⇌ H2O, water + 2 Oxidized ferredoxin + Zeinoxanthin in the chloroplast. alpha-carotene,reduced ferredoxin [iron-sulfur] cluster:oxygen 3-oxidoreductase (EC 1.14.15.24), encoded by lcl_AYRZ02000003.1_prot_PHT87364.1_2243 or lcl_AYRZ02000006.1_prot_PHT78526.1_952.
- O2, oxygen + H+, proton + [Reduced NADPH---hemoprotein reductase] + Zeinoxanthin ⇌ H2O, water + [Oxidized NADPH---hemoprotein reductase] + Lutein in the chloroplast. zeinoxanthin,[reduced NADPH---hemoprotein reductase]:oxygen oxidoreductase (3-hydroxylating) (EC 1.14.14.158), no gene assigned.
- O2, oxygen + 2 H+, proton + 2 Reduced ferredoxin + Echinenone ⇌ H2O, water + 2 Oxidized ferredoxin + 3'-Hydroxyechinenone in the chloroplast. echinenone,reduced ferredoxin [iron-sulfur] cluster:oxygen 3-oxidoreductase (EC 1.14.15.24), encoded by lcl_AYRZ02000003.1_prot_PHT87364.1_2243 or lcl_AYRZ02000006.1_prot_PHT78526.1_952.
- O2, oxygen + 2 H+, proton + 2 Reduced ferredoxin + Echinenone ⇌ H2O, water + 2 Oxidized ferredoxin + 3-Hydroxyechinenone in the chloroplast. echinenone,reduced ferredoxin [iron-sulfur] cluster:oxygen 3-oxidoreductase (EC 1.14.15.24), encoded by lcl_AYRZ02000003.1_prot_PHT87364.1_2243 or lcl_AYRZ02000006.1_prot_PHT78526.1_952.
- O2, oxygen + 2 H+, proton + 2 Reduced ferredoxin + 3'-Hydroxyechinenone ⇌ H2O, water + 2 Oxidized ferredoxin + Adonixanthin in the chloroplast. 3'-hydroxyechinenone,reduced ferredoxin [iron-sulfur] cluster:oxygen 3-oxidoreductase (EC 1.14.15.24), encoded by lcl_AYRZ02000003.1_prot_PHT87364.1_2243 or lcl_AYRZ02000006.1_prot_PHT78526.1_952.
- O2, oxygen + 2 H+, proton + 2 Reduced ferredoxin + 3-Hydroxyechinenone ⇌ H2O, water + 2 Oxidized ferredoxin + Adonixanthin in the chloroplast. 3-hydroxyechinenone,reduced ferredoxin [iron-sulfur] cluster:oxygen 3-oxidoreductase (EC 1.14.15.24), encoded by lcl_AYRZ02000003.1_prot_PHT87364.1_2243 or lcl_AYRZ02000006.1_prot_PHT78526.1_952.
- O2, oxygen + 2 H+, proton + 2 Reduced ferredoxin + alpha-Cryptoxanthin ⇌ H2O, water + 2 Oxidized ferredoxin + Lutein in the chloroplast. alpha-cryptoxanthin,reduced ferredoxin [iron-sulfur] cluster:oxygen 3-oxidoreductase (EC 1.14.15.24), encoded by lcl_AYRZ02000003.1_prot_PHT87364.1_2243 or lcl_AYRZ02000006.1_prot_PHT78526.1_952.
- O2, oxygen + 2 H+, proton + 2 Reduced ferredoxin + Canthaxanthin ⇌ H2O, water + 2 Oxidized ferredoxin + Phoenicoxanthin in the chloroplast. canthaxanthin,reduced ferredoxin [iron-sulfur] cluster:oxygen 3-oxidoreductase (EC 1.14.15.24), encoded by lcl_AYRZ02000003.1_prot_PHT87364.1_2243 or lcl_AYRZ02000006.1_prot_PHT78526.1_952.
- O2, oxygen + 2 H+, proton + 2 Reduced ferredoxin + Phoenicoxanthin ⇌ H2O, water + 2 Oxidized ferredoxin + Astaxanthin in the chloroplast. phoenicoxanthin,reduced ferredoxin [iron-sulfur] cluster:oxygen 3'-oxidoreductase (EC 1.14.15.24), encoded by lcl_AYRZ02000003.1_prot_PHT87364.1_2243 or lcl_AYRZ02000006.1_prot_PHT78526.1_952.
- NADPH + [Oxidized NADPH---hemoprotein reductase] ⇌ NADP+ + [Reduced NADPH---hemoprotein reductase] in the chloroplast. cytochrome P-450 reductase (EC 1.6.2.4), no gene assigned. Probably in the ER; noother way to reduce this compound was found
- Lycopene → gamma-carotene in the chloroplast. carotenoid beta-end group lyase (decyclizing) (EC 5.5.1.19), encoded by T459_18053 or lcl_AYRZ02000005.1_prot_PHT80580.1_34 or lcl_AYRZ02000010.1_prot_PHT71462.1_1964.
- gamma-carotene → beta-Carotene in the chloroplast. carotenoid beta-end group lyase (decyclizing) (EC 5.5.1.19), encoded by T459_18053 or lcl_AYRZ02000005.1_prot_PHT80580.1_34 or lcl_AYRZ02000010.1_prot_PHT71462.1_1964.
- O2, oxygen + 2 H+, proton + 2 Reduced ferredoxin + beta-Carotene → H2O, water + 2 Oxidized ferredoxin + beta-Cryptoxanthin in the chloroplast. beta-carotene,reduced ferredoxin [iron-sulfur] cluster:oxygen 3-oxidoreductase (EC 1.14.15.24), encoded by lcl_AYRZ02000003.1_prot_PHT87364.1_2243 or lcl_AYRZ02000006.1_prot_PHT78526.1_952.
- O2, oxygen + 2 H+, proton + 2 Reduced ferredoxin + beta-Cryptoxanthin → H2O, water + 2 Oxidized ferredoxin + Zeaxanthin in the chloroplast. beta-cryptoxanthin,reduced ferredoxin [iron-sulfur] cluster:oxygen 3-oxidoreductase (EC 1.14.15.24), encoded by lcl_AYRZ02000003.1_prot_PHT87364.1_2243 or lcl_AYRZ02000006.1_prot_PHT78526.1_952.
- O2, oxygen + 2 H+, proton + 2 Reduced ferredoxin + Zeaxanthin → H2O, water + 2 Oxidized ferredoxin + Antheraxanthin in the chloroplast. zeaxanthin,NADH:oxygen oxidoreductase (EC 1.14.15.21), no gene assigned.
- O2, oxygen + 2 H+, proton + 2 Reduced ferredoxin + Antheraxanthin → H2O, water + 2 Oxidized ferredoxin + Violaxanthin in the chloroplast. zeaxanthin,NADH:oxygen oxidoreductase (EC 1.14.15.21), no gene assigned.
- 2 O2, oxygen + 4 H+, proton + 4 Reduced ferredoxin + beta-Carotene → 2 H2O, water + 4 Oxidized ferredoxin + Zeaxanthin in the chloroplast. beta-carotene,reduced ferredoxin [iron-sulfur] cluster:oxygen 3-oxidoreductase (EC 1.14.15.24), encoded by lcl_AYRZ02000003.1_prot_PHT87364.1_2243 or lcl_AYRZ02000006.1_prot_PHT78526.1_952.
- Lycopene → delta-Carotene in the chloroplast. carotenoid psi-end group lyase (decyclizing); 5.5.1.18, no gene assigned.
- delta-Carotene → alpha-Carotene in the chloroplast. carotenoid beta-end group lyase (decyclizing); 5.5.1.19, encoded by T459_18053 or lcl_AYRZ02000005.1_prot_PHT80580.1_34 or lcl_AYRZ02000010.1_prot_PHT71462.1_1964.
- all-trans-Neurosporene ⇌ beta-Zeacarotene in the chloroplast. carotenoid beta-end group lyase (decyclizing); 5.5.1.19, encoded by T459_18053 or lcl_AYRZ02000005.1_prot_PHT80580.1_34 or lcl_AYRZ02000010.1_prot_PHT71462.1_1964.
- beta-Zeacarotene ⇌ 7,8-Dihydro-beta-carotene in the chloroplast. carotenoid beta-end group lyase (decyclizing); 5.5.1.19, encoded by T459_18053 or lcl_AYRZ02000005.1_prot_PHT80580.1_34 or lcl_AYRZ02000010.1_prot_PHT71462.1_1964.
- 3,4-Dehydrolycopene ⇌ Torulene in the chloroplast. lycopene cyclase; 5.5.1.19, encoded by T459_18053 or lcl_AYRZ02000005.1_prot_PHT80580.1_34 or lcl_AYRZ02000010.1_prot_PHT71462.1_1964.

Genes: T459_18053, lcl_AYRZ02000005.1_prot_PHT80580.1_34, lcl_AYRZ02000010.1_prot_PHT71462.1_1964, lcl_AYRZ02000003.1_prot_PHT88882.1_3761, T459_22248, lcl_AYRZ02000008.1_prot_PHT74971.1_1153, lcl_AYRZ02000003.1_prot_PHT87364.1_2243, lcl_AYRZ02000006.1_prot_PHT78526.1_952, T459_11384, lcl_AYRZ02000002.1_prot_PHT90847.1_1894